One subsystem of KBase model GCF_000974425.1, a genome-scale metabolic model of Spirosoma radiotolerans: 5 reactions and 7 genes.
The model file names no subsystems; reactions are grouped by the subsystem or pathway that their identifiers have in BiGG, VMH, KEGG or MetaCyc, so a group may be only a fragment of its pathway.

- NAD + CoA + 3-Oxopropanoate ⇌ NADH + CO2 + Acetyl-CoA in the cytosol. 3-Oxopropanoate:NAD+ oxidoreductase (decarboxylating, CoA-acetylating) (EC 1.2.1.18, 1.2.1.27), encoded by SD10_RS12030.
- 3-Hydroxypropanoyl-CoA ⇌ H2O + Acrylyl-CoA in the cytosol. 3-Hydroxypropionyl-CoA hydro-lyase (EC 4.2.1.116, 4.2.1.17), encoded by SD10_RS23775 and SD10_RS06400.
- L-Aspartate + H+ → CO2 + beta-Alanine in the cytosol. L-aspartate 1-carboxy-lyase (beta-alanine-forming) (EC 4.1.1.11, 4.1.1.15), encoded by SD10_RS19375.
- NADH + 2 H+ + beta-Alanine ⇌ H2O + NAD + 3-Aminopropanal in the cytosol. 3-aminopropanal:NAD+ oxidoreductase (EC 1.2.1.-, 1.2.1.19, 1.2.1.3), encoded by SD10_RS13180 and SD10_RS11145.
- ATP + beta-Alanine + Pantoate → PPi + AMP + 2 H+ + PAN in the cytosol. (R)-Pantoate:beta-alanine ligase (AMP-forming) (EC 6.3.2.1), encoded by SD10_RS24050.

Subsystem: beta-Alanine metabolism